One subsystem of Rectum.out.p_ctg.gfa.seq.fa.len.linear.fa.bin.1402 (ParkinsonLab/ChickenGIT_modeling), a genome-scale metabolic model of an organism or community that the file does not name: 46 reactions and 4 genes.

reaction | equation | compartment | EC | gene rule | PMID
Ethanol:NAD+ oxidoreductase | NAD + Ethanol <-> H+ + NADH + Acetaldehyde | cytosol | 1.1.1.1 | Rectum_out_p_ctg_gfa_seq_fa_len_linear_f_172531_174447 or Rectum_out_p_ctg_gfa_seq_fa_len_linear_f_903192_902044 | -
Acetaldehyde:NAD+ oxidoreductase | H2O + NAD + Acetaldehyde -> 2 H+ + NADH + Acetate | cytosol | 1.2.1.3, 1.1.1.70 | Rectum_out_p_ctg_gfa_seq_fa_len_linear_f_113594_115018 | -
Acetaldehyde:NADP+ oxidoreductase | H2O + Acetaldehyde + NADP -> 2 H+ + Acetate + NADPH | cytosol | 1.2.1.5 | Rectum_out_p_ctg_gfa_seq_fa_len_linear_f_113612_115018 | -
3-aminopropanal:NAD+ oxidoreductase | 2 H+ + NADH + beta-Alanine <-> H2O + NAD + 3-Aminopropanal | cytosol | 1.2.1.3, 1.1.1.70 | Rectum_out_p_ctg_gfa_seq_fa_len_linear_f_113594_115018 | -
Glycerol:NAD+ oxidoreductase | NAD + Glycerol <-> H+ + NADH + D-Glyceraldehyde | cytosol | 1.1.1.1 | Rectum_out_p_ctg_gfa_seq_fa_len_linear_f_172531_174447 or Rectum_out_p_ctg_gfa_seq_fa_len_linear_f_903192_902044 | -
Retinol:NAD+ oxidoreductase | NAD + Retinol <-> H+ + NADH + Retinal | cytosol | 1.1.1.1 | Rectum_out_p_ctg_gfa_seq_fa_len_linear_f_172531_174447 or Rectum_out_p_ctg_gfa_seq_fa_len_linear_f_903192_902044 | -
Propane-1,3-diol:NAD+ 1-oxidoreductase | H+ + NADH + Propanal <-> NAD + Optal | cytosol | 1.1.1.1 | Rectum_out_p_ctg_gfa_seq_fa_len_linear_f_172531_174447 or Rectum_out_p_ctg_gfa_seq_fa_len_linear_f_903192_902044 | -
Phenylethylalcohol:NAD+ oxidoreductase | NAD + 2-phenylethanol <-> H+ + NADH + alpha-Tolualdehyde | cytosol | 1.1.1.1 | Rectum_out_p_ctg_gfa_seq_fa_len_linear_f_172531_174447 or Rectum_out_p_ctg_gfa_seq_fa_len_linear_f_903192_902044 | -
Phenylacetaldehyde:NAD+ oxidoreductase | H2O + NAD + alpha-Tolualdehyde <-> H+ + NADH + PACT | cytosol | 1.2.1.5 | Rectum_out_p_ctg_gfa_seq_fa_len_linear_f_113612_115018 | -
Aldehyde:NADP+ oxidoreductase | H2O + NADP + alpha-Tolualdehyde <-> H+ + NADPH + PACT | cytosol | 1.2.1.5 | Rectum_out_p_ctg_gfa_seq_fa_len_linear_f_113612_115018 | -
3,4-Dihydroxyphenylacetaldehyde:NAD+ oxidoreductase | H2O + NAD + Protocatechuatealdehyde <-> 2 H+ + NADH + Homoprotocatechuate | cytosol | 1.2.1.3, 1.1.1.70 | Rectum_out_p_ctg_gfa_seq_fa_len_linear_f_113594_115018 | -
3,4-Dihydroxyphenylacetaldehyde:NADP+ oxidoreductase | H2O + NADP + Protocatechuatealdehyde <-> 2 H+ + NADPH + Homoprotocatechuate | cytosol | 1.2.1.5 | Rectum_out_p_ctg_gfa_seq_fa_len_linear_f_113612_115018 | -
4-Hydroxyphenylethanol:NAD+ oxidoreductase | NAD + Tyrosol <-> H+ + NADH + 4-Hydroxyphenylacetaldehyde | cytosol | 1.1.1.1 | Rectum_out_p_ctg_gfa_seq_fa_len_linear_f_172531_174447 or Rectum_out_p_ctg_gfa_seq_fa_len_linear_f_903192_902044 | -
4-Hydroxyphenylacetaldehyde:NAD+ oxidoreductase | H2O + NAD + 4-Hydroxyphenylacetaldehyde <-> 2 H+ + NADH + 4-Hydroxyphenylacetate | cytosol | 1.2.1.53 | Rectum_out_p_ctg_gfa_seq_fa_len_linear_f_113612_115018 | -
4-Hydroxyphenylacetaldehyde:NADP+ oxidoreductase | H2O + NADP + 4-Hydroxyphenylacetaldehyde <-> 2 H+ + NADPH + 4-Hydroxyphenylacetate | cytosol | 1.2.1.5 | Rectum_out_p_ctg_gfa_seq_fa_len_linear_f_113612_115018 | -
rxn03282 | NAD + 5beta-Cholestane-3alpha,7alpha,26-triol <-> H+ + NADH + 3alpha,7alpha-Dihydroxy-5beta-cholestan-26-al | cytosol | 1.1.1.1 | Rectum_out_p_ctg_gfa_seq_fa_len_linear_f_172531_174447 or Rectum_out_p_ctg_gfa_seq_fa_len_linear_f_903192_902044 | -
3,4-Dihydroxyphenylethyleneglycol:NAD+ oxidoreductase | NAD + 3,4-Dihydroxyphenylethyleneglycol <-> H+ + NADH + 3,4-Dihydroxymandelaldehyde | cytosol | 1.1.1.1 | Rectum_out_p_ctg_gfa_seq_fa_len_linear_f_172531_174447 or Rectum_out_p_ctg_gfa_seq_fa_len_linear_f_903192_902044 | -
3,4-Dihydroxymandelaldehyde:NAD+ oxidoreductase | H2O + NAD + 3,4-Dihydroxymandelaldehyde <-> 2 H+ + NADH + Dihydroxymandelic acid | cytosol | 1.2.1.3, 1.1.1.70 | Rectum_out_p_ctg_gfa_seq_fa_len_linear_f_113594_115018 | -
3,4-Dihydroxymandelaldehyde:NADP+ oxidoreductase | H2O + NADP + 3,4-Dihydroxymandelaldehyde <-> 2 H+ + NADPH + Dihydroxymandelic acid | cytosol | 1.2.1.5 | Rectum_out_p_ctg_gfa_seq_fa_len_linear_f_113612_115018 | -
3-Methoxy-4-hydroxyphenylacetaldehyde:NAD+ oxidoreductase | H2O + NAD + 3-Methoxy-4-hydroxyphenylacetaldehyde <-> 2 H+ + NADH + Homovanillate | cytosol | 1.2.1.5 | Rectum_out_p_ctg_gfa_seq_fa_len_linear_f_113612_115018 | -
3-Methoxy-4-hydroxyphenylacetaldehyde:NADP+ oxidoreductase | H2O + NADP + 3-Methoxy-4-hydroxyphenylacetaldehyde <-> 2 H+ + NADPH + Homovanillate | cytosol | 1.2.1.5 | Rectum_out_p_ctg_gfa_seq_fa_len_linear_f_113612_115018 | -
3-Methoxy-4-hydroxyphenylglycolaldehyde:NAD+ oxidoreductase | H2O + NAD + 3-Methoxy-4-hydroxyphenylglycolaldehyde <-> 2 H+ + NADH + Vanillylmandelic acid | cytosol | 1.2.1.3, 1.1.1.70 | Rectum_out_p_ctg_gfa_seq_fa_len_linear_f_113594_115018 | -
3-Methoxy-4-hydroxyphenylglycolaldehyde:NADP+ oxidoreductase | H2O + NADP + 3-Methoxy-4-hydroxyphenylglycolaldehyde <-> 2 H+ + NADPH + Vanillylmandelic acid | cytosol | 1.2.1.5 | Rectum_out_p_ctg_gfa_seq_fa_len_linear_f_113612_115018 | -
3-Methylimidazole acetaldehyde:NAD+ oxidoreductase | H2O + NAD + Methylimidazoleacetaldehyde <-> 2 H+ + NADH + Methylimidazoleacetate | cytosol | 1.2.1.5 | Rectum_out_p_ctg_gfa_seq_fa_len_linear_f_113612_115018 | -
3-Methylbutanol:NAD(P) oxidoreductase | NAD + Isoamyl alcohol <-> H+ + NADH + 3-Methylbutanal | cytosol | 1.1.1.1 | Rectum_out_p_ctg_gfa_seq_fa_len_linear_f_172531_174447 or Rectum_out_p_ctg_gfa_seq_fa_len_linear_f_903192_902044 | -
1-hydroxymethylnaphthalene:NAD+ oxidoreductase | NAD + 1-Naphthalenemethanol <-> H+ + NADH + 1-Naphthaldehyde | cytosol | 1.1.1.1 | Rectum_out_p_ctg_gfa_seq_fa_len_linear_f_172531_174447 or Rectum_out_p_ctg_gfa_seq_fa_len_linear_f_903192_902044 | -
(2-naphthyl)methanol:NAD+ oxidoreductase | NAD + (2-Naphthyl)methanol <-> H+ + NADH + 2-Naphthaldehyde | cytosol | 1.1.1.1 | Rectum_out_p_ctg_gfa_seq_fa_len_linear_f_172531_174447 or Rectum_out_p_ctg_gfa_seq_fa_len_linear_f_903192_902044 | -
Chloral:NAD(P)+ oxidoreductase | NAD + Chloral hydrate -> 2 H+ + NADH + Trichloroacetate | cytosol | 1.2.1.5 | Rectum_out_p_ctg_gfa_seq_fa_len_linear_f_113612_115018 | -
Trichloroethanol:NAD+ oxidoreductase | H+ + NADH + Chloral hydrate -> H2O + NAD + Trichloroethanol | cytosol | 1.1.1.1 | Rectum_out_p_ctg_gfa_seq_fa_len_linear_f_172531_174447 or Rectum_out_p_ctg_gfa_seq_fa_len_linear_f_903192_902044 | -
aldehyde dehydrogenase [NAD(P)+] | H2O + NAD + Butanal -> 2 H+ + NADH + Butyrate | cytosol | 1.2.1.5 | Rectum_out_p_ctg_gfa_seq_fa_len_linear_f_113612_115018 | -
aldehyde dehydrogenase (indole-3-acetaldehyde, NADP), mitochondrial | H2O + NADP + Indoleacetaldehyde <-> 2 H+ + NADPH + Indoleacetate | cytosol | 1.2.1.5 | Rectum_out_p_ctg_gfa_seq_fa_len_linear_f_113612_115018 | -
aldehyde dehydrogenase [NAD(P)+] | H2O + NAD + Decanal <-> 2 H+ + NADH + Decanoate | cytosol | 1.2.1.5 | Rectum_out_p_ctg_gfa_seq_fa_len_linear_f_113612_115018 | -
aldehyde dehydrogenase [NAD(P)+] | H2O + NAD + Dodecanal <-> 2 H+ + NADH + ddca | cytosol | 1.2.1.5 | Rectum_out_p_ctg_gfa_seq_fa_len_linear_f_113612_115018 | -
aldehyde dehydrogenase [NAD(P)+] | H2O + NAD + tetradecanal <-> 2 H+ + NADH + Myristic acid | cytosol | 1.2.1.5 | Rectum_out_p_ctg_gfa_seq_fa_len_linear_f_113612_115018 | -
aldehyde dehydrogenase [NAD(P)+] | H2O + NAD + pentanal <-> 2 H+ + NADH + Valerate | cytosol | 1.2.1.5 | Rectum_out_p_ctg_gfa_seq_fa_len_linear_f_113612_115018 | -
aldehyde dehydrogenase [NAD(P)+] | H2O + NAD + hexanal <-> 2 H+ + NADH + Hexanoate | cytosol | 1.2.1.5 | Rectum_out_p_ctg_gfa_seq_fa_len_linear_f_113612_115018 | -
aldehyde dehydrogenase [NAD(P)+] | H2O + NAD + Heptanal <-> 2 H+ + NADH + HPA | cytosol | 1.2.1.5 | Rectum_out_p_ctg_gfa_seq_fa_len_linear_f_113612_115018 | -
aldehyde dehydrogenase [NAD(P)+] | H2O + NAD + nonanal <-> 2 H+ + NADH + Nonanoate | cytosol | 1.2.1.5 | Rectum_out_p_ctg_gfa_seq_fa_len_linear_f_113612_115018 | -
alcophosphamide:NAD+ oxidoreductase | H+ + NADH + Aldophosphamide <-> NAD + Alcophosphamide | cytosol | 1.1.1.1 | Rectum_out_p_ctg_gfa_seq_fa_len_linear_f_172531_174447 or Rectum_out_p_ctg_gfa_seq_fa_len_linear_f_903192_902044 | -
carboxyphosphamide:NAD+ oxidoreductase | H2O + NAD + Aldophosphamide <-> 2 H+ + NADH + Carboxyphosphamide | cytosol | 1.2.1.5 | Rectum_out_p_ctg_gfa_seq_fa_len_linear_f_113612_115018 | -
carboxyphosphamide:NADP+ oxidoreductase | H2O + NADP + Aldophosphamide <-> 2 H+ + NADPH + Carboxyphosphamide | cytosol | 1.2.1.5 | Rectum_out_p_ctg_gfa_seq_fa_len_linear_f_113612_115018 | -
2-phenyl-1,3-propanediol monocarbamate:NAD+ oxidoreductase | NAD + 2-Phenyl-1,3-propanediol monocarbamate <-> H+ + NADH + 3-Carbamoyl-2-phenylpropionaldehyde | cytosol | 1.1.1.1 | Rectum_out_p_ctg_gfa_seq_fa_len_linear_f_172531_174447 or Rectum_out_p_ctg_gfa_seq_fa_len_linear_f_903192_902044 | -
3-carbamoyl-2-phenylpropionaldehyde:NAD+ oxidoreductase | H2O + NAD + 3-Carbamoyl-2-phenylpropionaldehyde <-> 2 H+ + NADH + 3-Carbamoyl-2-phenylpropionic acid | cytosol | 1.2.1.5 | Rectum_out_p_ctg_gfa_seq_fa_len_linear_f_113612_115018 | -
4-hydroxy-5-phenyltetrahydro-1,3-oxazin-2-one:NAD+ oxidoreductase | NAD + 4-Hydroxy-5-phenyltetrahydro-1,3-oxazin-2-one <-> H+ + NADH + 5-Phenyl-1,3-oxazinane-2,4-dione | cytosol | 1.1.1.1 | Rectum_out_p_ctg_gfa_seq_fa_len_linear_f_172531_174447 or Rectum_out_p_ctg_gfa_seq_fa_len_linear_f_903192_902044 | -
trans-3-Chloro-2-propene-1-ol:NAD+ oxidoreductase | NAD + trans-3-Chloro-2-propene-1-ol <-> H+ + NADH + 3-Chloroallyl aldehyde | cytosol | 1.1.1.1 | Rectum_out_p_ctg_gfa_seq_fa_len_linear_f_172531_174447 or Rectum_out_p_ctg_gfa_seq_fa_len_linear_f_903192_902044 | -
cis-3-Chloro-2-propene-1-ol:NAD+ oxidoreductase | NAD + cis-3-Chloro-2-propene-1-ol <-> H+ + NADH + cis-3-Chloroallyl aldehyde | cytosol | 1.1.1.1 | Rectum_out_p_ctg_gfa_seq_fa_len_linear_f_172531_174447 or Rectum_out_p_ctg_gfa_seq_fa_len_linear_f_903192_902044 | -

Genes: Rectum_out_p_ctg_gfa_seq_fa_len_linear_f_113594_115018, Rectum_out_p_ctg_gfa_seq_fa_len_linear_f_113612_115018, Rectum_out_p_ctg_gfa_seq_fa_len_linear_f_172531_174447, Rectum_out_p_ctg_gfa_seq_fa_len_linear_f_903192_902044

Subsystem: L-tryptophan degradation V (side chain pathway)